Reactions with no subsystem in an organism or community that the file does not name
Subsystem of M_xanthus_model_V5_5 (BondonMickael/M_xanthus-E_coli-Predation), a genome-scale metabolic model of an organism or community that the file does not name. It holds 164 reactions and 208 genes.

- Palmitoyllipoteichoic acid (n=24), linked, unsubstituted + 24 UDP-glucose ⇌ 24 H+ + Palmitoyllipoteichoic acid (n=24), linked, glucose substituted + 24 UDP in the cytosol. palmitoyl-lipoteichoic acid synthesis (n=24), linked, glucose substituted (EC 2.4.1.52), encoded by MXAN_1030.
- CoA + Myristoyl-ACP ⇌ ACP + Myristoyl-CoA in the cytosol. [Acyl-carrier-protein] acetyltransferase [c], encoded by MXAN_4771.
- CoA + H+ + Octodecanoyl-ACP ⇌ ACP + strcoa in the cytosol. stearyl-ACP:[acyl-carrier-protein] transferase (EC 2.3.1.3), no gene assigned.
- 0.00160004 10-Formyltetrahydrofolate + 0.00160004 2-Demethylmenaquinone 8 + 0.00160004 5-Methyltetrahydrofolate + 0.00160004 ACP + 0.00160004 Fe2+ + 0.00160004 fe3 + 0.544167 Protein + 0.0320793 Peptidoglycan polymer (n subunits) + 0.191167 mRNA + 0.0248035 Stearoylcardiolipin (B. subtilis) + 0.00160004 Calomide + 0.00160004 S-Adenosyl-L-methionine + 40 ATP + 0.00160004 Ca2+ + 0.00160004 Cl- + 0.00160004 CoA + 0.00160004 Co2+ + 0.00160004 Cu2+ + 0.0121667 DNA + 0.00160004 FAD + 0.00160004 GSH + 40 H2O + 0.00160004 K+ + 0.0320793 Lauroyl-KDO2-lipid IV(A) + 0.00160004 Mg + 0.00160004 Mn2+ + 0.00160004 Menaquinone 8 + 0.00160004 NAD + 0.00160004 NADP + 0.0248035 phosphatidylethanolamine dioctadecanoyl + 0.0248035 Phosphatidylglycerol dioctadecanoyl + 0.00160004 Heme + 0.00160004 Putrescine + 0.00160004 Pyridoxal phosphate + 0.00160004 Ubiquinone-8 + 0.00160004 Riboflavin + 0.00160004 Siroheme + 0.00160004 Sulfate + 0.00160004 Spermidine + 0.00160004 Tetrahydrofolate + 0.00160004 TPP + 0.0320793 Bactoprenyl diphosphate + 0.00160004 Zn2+ → Biomass + 0.0320793 Peptidoglycan polymer (n-1 subunits) + 40 ADP + 0.00160004 apo-ACP + 0.00160004 Cobinamide + 0.00160004 Dimethylbenzimidazole + 39.0107 H+ + 39.9984 Phosphate in the cytosol. GramNegativeBiomass, no gene assigned.
- Peptidoglycan polymer (n-1 subunits) + Undecaprenyl-diphospho-N-acetylmuramoyl--N-acetylglucosamine-L-ala-D-glu-meso-2-6-diaminopimeloyl-D-ala-D-ala ⇌ Peptidoglycan polymer (n subunits) + Bactoprenyl diphosphate in the cytosol. Peptidoglycan subunit synthesis, encoded by MXAN_2419 and MXAN_5911 and MXAN_5181.
- Glycerol-3-phosphate + Myristoyl-CoA → 1-tetradecanoyl-sn-glycerol 3-phosphate + CoA in the cytosol. myristoyl-glycerol-3-phosphate O-acyltransferase (EC 2.3.1.15), encoded by MXAN_3288.
- all-trans-Heptaprenyl diphosphate + Isopentenyldiphosphate → H+ + Farnesylfarnesylgeraniol + PPi in the cytosol. rxn12008 (EC 2.5.1.-), encoded by MXAN_3678.
- 2 Phosphatidylglycerol dioctadecanoyl ⇌ Stearoylcardiolipin (B. subtilis) + Glycerol in the cytosol. stearoyl-cardiolipin synthase, encoded by MXAN_6430.
- 2 Diisoheptadecanoylphosphatidylglycerol ⇌ Isoheptadecanoylcardiolipin (B. subtilis) + Glycerol in the cytosol. isoheptadecanoyl-cardiolipin synthase, encoded by MXAN_6430.
- 2 Dianteisoheptadecanoylphosphatidylglycerol ⇌ Anteisoheptadecanoylcardiolipin (B. subtilis) + Glycerol in the cytosol. anteisoheptadecanoyl-cardiolipin synthase, encoded by MXAN_6430.
- 2 Phosphatidylglycerol ditetradecanoyl ⇌ Myristoylcardiolipin (B. subtilis) + Glycerol in the cytosol. myristoyl-cardiolipin synthase, encoded by MXAN_6430.
- 2 Diisohexadecanoylphosphatidylglycerol ⇌ Isohexadecanoylcardiolipin (B. subtilis) + Glycerol in the cytosol. isohexadecanoyl-cardiolipin synthase, encoded by MXAN_6430.
- 2 Diisopentadecanoylphosphatidylglycerol ⇌ Isopentadecanoylcardiolipin (B. subtilis) + Glycerol in the cytosol. isopentadecanoyl-cardiolipin synthase, encoded by MXAN_6430.
- 2 Phosphatidylglycerol dihexadecanoyl ⇌ Palmitoylcardiolipin (B. subtilis) + Glycerol in the cytosol. palmitoyl-cardiolipin synthase, encoded by MXAN_6430.
- 2 Diisotetradecanoylphosphatidylglycerol ⇌ Isotetradecanoylcardiolipin (B. subtilis) + Glycerol in the cytosol. isotetradecanoyl-cardiolipin synthase, encoded by MXAN_6430.
- 2 Dianteisopentadecanoylphosphatidylglycerol ⇌ Anteisopentadecanoylcardiolipin (B. subtilis) + Glycerol in the cytosol. anteisopentadecanoyl-cardiolipin synthase, encoded by MXAN_6430.
- 6-methyl-trans-oct-2-enoyl-ACP + H+ + NADH → 6-methyl-octanoyl-ACP + NAD in the cytosol. 6-methyl-trans-oct-2-enoyl-ACP:NAD+ oxidoreductase (A-specific) (EC 1.3.1.0), encoded by MXAN_6034.
- L-alanylglycine + H2O ⇌ L-Alanine + Glycine in the cytosol. aminopeptidase (EC 3.4.13.18), encoded by (MXAN_6714 and MXAN_7084) or MXAN_4963 or MXAN_6822 or MXAN_1160 or MXAN_1160.
- ala-L-Thr-L + H2O ⇌ L-Alanine + L-Threonine in the cytosol. methionyl aminopeptidase [c], encoded by (MXAN_6714 and MXAN_7084) or MXAN_4963 or MXAN_6822 or MXAN_1160 or MXAN_1160.
- Ala-Gln + H2O ⇌ L-Alanine + L-Glutamine in the cytosol. aminopeptidase (EC 3.4.13.18), encoded by MXAN_4963 or MXAN_6822.
- 0.759012 L-Alanine + 0.437557 L-Arginine + 0.356206 L-Asparagine + 0.356206 L-Aspartate + 35.595 ATP + 0.135058 L-Cysteine + 0.388589 L-Glutamine + 0.388589 L-Glutamate + 0.904338 Glycine + 27.685 H2O + 0.140587 L-Histidine + 0.428869 L-Isoleucine + 0.665814 L-Leucine + 0.506271 L-Lysine + 0.226677 L-Methionine + 0.274066 L-Phenylalanine + 0.326983 L-Proline + 0.318295 L-Serine + 0.374372 L-Threonine + 0.0837204 L-Tryptophan + 0.21404 L-Tyrosine + 0.624744 L-Valine → Biomass + Protein + 35.595 ADP + 36.794 H+ + 35.595 Phosphate in the cytosol. Protein synthesis, encoded by MXAN_3591 and MXAN_4742 and MXAN_3299 and MXAN_4460 and MXAN_3308 and MXAN_1470 and MXAN_6655 and MXAN_3295 and MXAN_2695 and MXAN_3304 and MXAN_1994 and MXAN_3303 and MXAN_3313 and MXAN_3300 and MXAN_5080 and MXAN_4773 and MXAN_2072 and MXAN_0358 and MXAN_3296 and MXAN_1462 and MXAN_3302 and MXAN_6523 and MXAN_6528 and MXAN_3101 and MXAN_3549 and MXAN_3314 and MXAN_3310 and MXAN_3100 and MXAN_2675 and MXAN_5201 and MXAN_3842 and MXAN_4684 and MXAN_1463 and MXAN_6805 and MXAN_5344 and MXAN_1464 and MXAN_3317 and MXAN_1469 and MXAN_3322 and MXAN_3370 and MXAN_2298 and MXAN_3725 and MXAN_3323 and MXAN_3075 and MXAN_3306 and MXAN_3327 and MXAN_3316 and MXAN_5802 and MXAN_6220 and MXAN_2976 and MXAN_3595 and MXAN_3069 and MXAN_4051 and MXAN_1399 and MXAN_5076 and MXAN_3325 and MXAN_3315 and MXAN_3289 and MXAN_3592 and MXAN_3311 and MXAN_3305 and MXAN_3324 and MXAN_5078 and MXAN_3593 and MXAN_3074 and MXAN_2630 and MXAN_3318 and MXAN_4731 and MXAN_3309 and MXAN_4745 and MXAN_6526 and MXAN_5079 and MXAN_3545 and MXAN_2352 and MXAN_5139 and MXAN_7512 and MXAN_1993 and MXAN_4360 and MXAN_3076 and MXAN_1941 and MXAN_3307 and MXAN_3312 and MXAN_3073 and MXAN_3594 and MXAN_3301 and MXAN_2804.
- ala-L-glu-L + H2O ⇌ L-Alanine + L-Glutamate in the cytosol. methionyl aminopeptidase [c], encoded by (MXAN_6714 and MXAN_7084) or MXAN_4963 or MXAN_6822 or MXAN_1160 or MXAN_1160.
- ala-L-asp-L + H2O ⇌ L-Alanine + L-Aspartate in the cytosol. aminopeptidase (EC 3.4.13.18), encoded by (MXAN_6714 and MXAN_7084) or MXAN_4963 or MXAN_6822 or MXAN_1160 or MXAN_1160.
- Ala-His + H2O ⇌ L-Alanine + L-Histidine in the cytosol. aminopeptidase (EC 3.4.13.18), encoded by (MXAN_6714 and MXAN_7084) or MXAN_4963 or MXAN_6822 or MXAN_1160 or MXAN_1160.
- H2O + H+ + met-L-ala-L ⇌ L-Alanine + L-Methionine in the cytosol. methionyl aminopeptidase [c], encoded by (MXAN_6714 and MXAN_7084) or MXAN_4963 or MXAN_6822 or MXAN_1160 or MXAN_1160.
- Gly-Met + H2O ⇌ Glycine + L-Methionine in the cytosol. aminopeptidase (EC 3.4.13.18), encoded by (MXAN_6714 and MXAN_7084) or MXAN_4963 or MXAN_6822 or MXAN_1160 or MXAN_1160.
- Gly-Tyr + H2O ⇌ Glycine + L-Tyrosine in the cytosol. Gly-Try aminopeptidase (EC 3.4.11.2), encoded by (MXAN_6714 and MXAN_7084) or MXAN_4963 or MXAN_6822 or MXAN_1160 or MXAN_1160.
- Gly-Gln + H2O ⇌ L-Glutamine + Glycine in the cytosol. aminopeptidase (EC 3.4.13.18), encoded by (MXAN_6714 and MXAN_7084) or MXAN_4963 or MXAN_6822 or MXAN_1160 or MXAN_1160.
- Aminoacetaldehyde + H2O + NAD ⇌ Glycine + 2 H+ + NADH in the cytosol. aldehyde dehydrogenase (aminoacetaldehyde, NAD), encoded by MXAN_0625 and MXAN_6986 and MXAN_2841 and MXAN_7391 and MXAN_5040 and MXAN_0626 and MXAN_2844.
- Gly-Leu + H2O ⇌ Glycine + L-Leucine in the cytosol. Gly-Leu aminopeptidase (EC 3.4.11.2), encoded by (MXAN_6714 and MXAN_7084) or MXAN_4963 or MXAN_6822 or MXAN_1160 or MXAN_1160.
- gly-asn-L + H2O ⇌ L-Asparagine + Glycine in the cytosol. methionyl aminopeptidase [c], encoded by (MXAN_6714 and MXAN_7084) or MXAN_4963 or MXAN_6822 or MXAN_1160 or MXAN_1160.
- L-3-Cyanoalanine + L-Glutamate + H+ → CO2 + gamma-Glutamyl-3-aminopropiononitrile + H2O in the cytosol. gamma-glutamyltranspeptidase family protein [c] (EC 2.3.2.2), encoded by MXAN_1383.
- ATP + L-Glutamate + H+ → ADP + L-Glutamyl 1-phosphate in the cytosol. ATP:L-glutamate 1-phosphotransferase (EC 2.7.2.13), no gene assigned.
- L-Glutamyl 1-phosphate + NADPH → L-Glutamate1-semialdehyde + NADP + Phosphate in the cytosol. (S)-4-Amino-5-oxopentanoate:NADP+ 5-oxidoreductase (EC 1.2.1.41), no gene assigned.
- 12-methyl-trans-tetra-dec-2-enoyl-ACP + H+ + NADH → 12-methyl-tetra-decanoyl-ACP + NAD in the cytosol. 12-methyl-trans-tetra-dec-2-enoyl-ACP:NAD+ oxidoreductase (A-specific) (EC 1.3.1.0), encoded by MXAN_6034.
- 13-methyl-3-oxo-tetra-decanoyl-ACP + H+ + NADPH ⇌ 13-methyl-3-hydroxy-tetra-decanoyl-ACP + NADP in the cytosol. 13-methyl-3-oxo-tetra-decanoyl-ACP:NADP+ oxidoreductase (EC 1.1.1.0), encoded by MXAN_4770.
- 8-methyl-3-oxo-nonanoyl-ACP + H+ + NADPH ⇌ 8-methyl-3-hydroxy-nonanoyl-ACP + NADP in the cytosol. 8-methyl-3-oxo-nonanoyl-ACP:NADP+ oxidoreductase (EC 1.1.1.0), encoded by MXAN_4770.
- TTP + NAD ⇌ dTDP + H+ + NADP in the cytosol. NAD kinase (dTTP) (EC 2.7.1.23), encoded by MXAN_5363 and MXAN_6541.
- Palmitoyllipoteichoic acid (n=24), linked, unsubstituted + 24 UDP-N-acetylglucosamine ⇌ Palmitoyllipoteichoic acid (n=24), linked, N-acetyl-D-glucosamine + 24 H+ + 24 UDP in the cytosol. palmitoyl-lipoteichoic acid synthesis (n=24), linked, N-acetylglucosamine substituted (EC 2.7.8.-), encoded by MXAN_2319 or MXAN_1043.
- 2 2-Methylbutyryl-CoA + O2 → 2 Tiglyl-CoA + 2 H2O in the cytosol. (S)-2-methylbutanoyl-CoA:oxygen 2,3-oxidoreductase (EC 1.3.99.2), encoded by MXAN_3795 and MXAN_5921 and MXAN_3797.
- ATP + CoA + fa4 + H+ → AMP + fa4coa + PPi in the cytosol. FACOAL150(anteiso) (EC 6.2.1.3), encoded by MXAN_6374 and MXAN_3518 and MXAN_2536 and MXAN_1573 and MXAN_0225 and MXAN_7148 and MXAN_1528 and MXAN_0216 and MXAN_2959.
- fa4coa + Glycerol-3-phosphate → 1-anteisopentadecanoyl-sn-glycerol 3-phosphate + CoA in the cytosol. anteisopentadecanoyl-glycerol-3-phosphate O-acyltransferase (EC 2.3.1.15), encoded by MXAN_3288.
- 1,2-Diisopentadecanoyl-sn-glycerol + ATP ⇌ 1,2-diisopentadecanoyl-sn-glycerol 3-phosphate + ADP in the cytosol. isopentadecanoyl-Diacylglycerol kinase (EC 2.7.1.107), encoded by MXAN_2813.
- 1,2-diisopentadecanoyl-sn-glycerol 3-phosphate + CTP → CDP-1,2-diisopentadecanoylglycerol + PPi in the cytosol. isopentadecanoyl-phosphatidate cytidylyltransferase (EC 2.7.7.41), encoded by MXAN_2556.
- CDP-1,2-diisopentadecanoylglycerol + Glycerol-3-phosphate ⇌ Diisopentadecanoylphosphatidylglycerophosphate + CMP in the cytosol. isopentadecanoyl-CDPdiacylglycerol:sn-glycerol-3-phosphate 3-phosphatidyltransferase (EC 2.7.8.5), encoded by MXAN_4626.
- CDP-1,2-diisopentadecanoylglycerol + L-Serine ⇌ Diisopentadecanoylphosphatidylserine + CMP + 2 H+ in the cytosol. isopentadecanoyl-CDPdiacylglycerol-serine O-phosphatidyltransferase (EC 2.7.8.8), encoded by MXAN_1437 and MXAN_2907.
- Diisopentadecanoylphosphatidylserine + 2 H+ → Diisopentadecanoylphosphatidylethanolamine + CO2 in the cytosol. isopentadecanoyl-phosphatidylserine decarboxylase (EC 4.1.1.65), encoded by MXAN_3724.
- Anteisopentadecanoyllipoteichoic acid (n=24), linked, unsubstituted + 24 UDP-N-acetylglucosamine ⇌ Anteisopentadecanoyllipoteichoic acid (n=24), linked, N-acetyl-D-glucosamine + 24 H+ + 24 UDP in the cytosol. anteisopentadecanoyl-lipoteichoic acid synthesis (n=24), linked, N-acetylglucosamine substituted (EC 2.7.8.-), encoded by MXAN_2319 or MXAN_1043.
- 8-methyl-trans-dec-2-enoyl-ACP + H+ + NADH → 8-methyl-decanoyl-ACP + NAD in the cytosol. 8-methyl-trans-dec-2-enoyl-ACP:NAD+ oxidoreductase (A-specific) (EC 1.3.1.0), encoded by MXAN_6034.
- 14-methyl-trans-pentadec-2-enoyl-ACP + H+ + NADH → 14-methyl-pentadecanoyl-ACP + NAD in the cytosol. 14-methyl-trans-pentadec-2-enoyl-ACP:NAD+ oxidoreductase (A-specific) (EC 1.3.1.0), encoded by MXAN_6034.
- 4-methyl-3-oxo-pentanoyl-ACP + H+ + NADPH ⇌ 4-methyl-3-hydroxy-pentanoyl-ACP + NADP in the cytosol. 4-methyl-3-oxo-pentanoyl-ACP:NADP+ oxidoreductase (EC 1.1.1.0), encoded by MXAN_4770.
- 13-methyl-trans-tetra-dec-2-enoyl-ACP + H+ + NADH → 13-methyl-tetra-decanoyl-ACP + NAD in the cytosol. 13-methyl-trans-tetra-dec-2-enoyl-ACP:NAD+ oxidoreductase (A-specific) (EC 1.3.1.0), encoded by MXAN_6034.
- 10-methyl-3-oxo-undecanoyl-ACP + H+ + NADPH ⇌ 10-methyl-3-hydroxy-undecanoyl-ACP + NADP in the cytosol. 10-methyl-3-oxo-undecanoyl-ACP:NADP+ oxidoreductase (EC 1.1.1.0), encoded by MXAN_4770.
- 5-methyl-3-oxo-hexanoyl-ACP + H+ + NADPH ⇌ 5-methyl-3-hydroxy-hexanoyl-ACP + NADP in the cytosol. 5-methyl-3-oxo-hexanoyl-ACP:NADP+ oxidoreductase (EC 1.1.1.0), encoded by MXAN_4770.
- 5-methyl-3-hydroxy-hexanoyl-ACP ⇌ 5-methyl-trans-hex-2-enoyl-ACP + H2O in the cytosol. 5-methyl-3-hydroxy-hexanoyl-ACP hydro-lyase (EC 4.2.1.0), encoded by MXAN_6393 and MXAN_4725 and MXAN_6397.
- 5-methyl-trans-hex-2-enoyl-ACP + H+ + NADH → 5-methyl-hexanoyl-ACP + NAD in the cytosol. 5-methyl-trans-hex-2-enoyl-ACP:NAD+ oxidoreductase (A-specific) (EC 1.3.1.0), encoded by MXAN_6034.
- Acetyl-CoA + Carboxybiotin-carboxyl-carrier protein → Holo-[carboxylase] + Malonyl-CoA in the cytosol. Acetyl-CoA:carbon-dioxide ligase (ADP-forming) (EC 6.4.1.2), encoded by MXAN_1113 and MXAN_2704 and MXAN_4039.
- 17 H+ + Isobutyryl-CoA + 6 Malonyl-CoA + 12 NADPH ⇌ 6 CO2 + 7 CoA + fa6 + 8 H2O + 12 NADP in the cytosol. [b-ketoacyl synthetase (Iso-C16:0)], encoded by xx.
- 10-methyl-trans-undec-2-enoyl-ACP + H+ + NADH → 10-methyl-undecanoyl-ACP + NAD in the cytosol. 10-methyl-trans-undec-2-enoyl-ACP:NAD+ oxidoreductase (A-specific) (EC 1.3.1.0), encoded by MXAN_6034.
- 6-methyl-trans-hept-2-enoyl-ACP + H+ + NADH → 6-methyl-heptanoyl-ACP + NAD in the cytosol. 6-methyl-trans-hept-2-enoyl-ACP:NAD+ oxidoreductase (A-specific) (EC 1.3.1.0), encoded by MXAN_6034.
- Gly-Cys + H2O → L-Cysteine + Glycine in the cytosol. Gly-Cys aminopeptidase (EC 3.4.11.2), encoded by (MXAN_6714 and MXAN_7084) or MXAN_4963 or MXAN_6822 or MXAN_1160 or MXAN_1160. Closed in the default model.
- 7-methyl-3-oxo-octanoyl-ACP + H+ + NADPH ⇌ 7-methyl-3-hydroxy-octanoyl-ACP + NADP in the cytosol. 7-methyl-3-oxo-octanoyl-ACP:NADP+ oxidoreductase (EC 1.1.1.0), encoded by MXAN_4770.
- 7-methyl-3-hydroxy-octanoyl-ACP ⇌ 7-methyl-trans-oct-2-enoyl-ACP + H2O in the cytosol. 7-methyl-3-hydroxy-octanoyl-ACP hydro-lyase (EC 4.2.1.0), encoded by MXAN_6393 and MXAN_4725 and MXAN_6397.
- Myristoyllipoteichoic acid (n=24), linked, unsubstituted + 24 UDP-glucose ⇌ Myristoyllipoteichoic acid (n=24), linked, glucose substituted + 24 H+ + 24 UDP in the cytosol. myristoyl-lipoteichoic acid synthesis (n=24), linked, glucose substituted (EC 2.4.1.52), encoded by MXAN_1030.
- ATP + CoA + fa12 + H+ → AMP + fa12coa + PPi in the cytosol. FACOAL170(anteiso) (EC 6.2.1.3), encoded by MXAN_6374 and MXAN_3518 and MXAN_2536 and MXAN_1573 and MXAN_0225 and MXAN_7148 and MXAN_1528 and MXAN_0216 and MXAN_2959.
- fa12coa + Glycerol-3-phosphate → 1-anteisoheptadecanoyl-sn-glycerol 3-phosphate + CoA in the cytosol. anteisoheptadecanoyl-glycerol-3-phosphate O-acyltransferase (EC 2.3.1.15), encoded by MXAN_3288.
- 14-methyl-3-oxo-pentadecanoyl-ACP + H+ + NADPH ⇌ 14-methyl-3-hydroxy-pentadecanoyl-ACP + NADP in the cytosol. 14-methyl-3-oxo-pentadecanoyl-ACP:NADP+ oxidoreductase (EC 1.1.1.0), encoded by MXAN_4770.
- GDP-L-rhamnose + NADP ⇌ GDP-4-oxo-L-rhamnose + H+ + NADPH in the cytosol. dTDP-6-deoxy-L-mannose:NADP+ 4-oxidoreductase (EC 1.1.1.133), encoded by MXAN_4612.
- 6-methyl-3-oxo-octanoyl-ACP + H+ + NADPH ⇌ 6-methyl-3-hydroxy-octanoyl-ACP + NADP in the cytosol. 6-methyl-3-oxo-octanoyl-ACP:NADP+ oxidoreductase (EC 1.1.1.0), encoded by MXAN_4770.
- 12-methyl-3-oxo-tetra-decanoyl-ACP + H+ + NADPH ⇌ 12-methyl-3-hydroxy-tetra-decanoyl-ACP + NADP in the cytosol. 12-methyl-3-oxo-tetra-decanoyl-ACP:NADP+ oxidoreductase (EC 1.1.1.0), encoded by MXAN_4770.
- 1,2-Diisohexadecanoyl-sn-glycerol + ATP → 1,2-diisohexadecanoyl-sn-glycerol 3-phosphate + ADP in the cytosol. isohexadecanoyl-Diacylglycerol kinase (EC 2.7.1.107), encoded by MXAN_2813.
- 1,2-diisohexadecanoyl-sn-glycerol 3-phosphate + CTP → CDP-1,2-diisohexadecanoylglycerol + PPi in the cytosol. isohexadecanoyl-phosphatidate cytidylyltransferase (EC 2.7.7.41), encoded by MXAN_2556.
- CDP-1,2-diisohexadecanoylglycerol + L-Serine ⇌ Diisohexadecanoylphosphatidylserine + CMP + 2 H+ in the cytosol. isohexadecanoyl-CDPdiacylglycerol-serine O-phosphatidyltransferase (EC 2.7.8.8), encoded by MXAN_1437 and MXAN_2907.
- Diisohexadecanoylphosphatidylserine + 2 H+ → Diisohexadecanoylphosphatidylethanolamine + CO2 in the cytosol. isohexadecanoyl-phosphatidylserine decarboxylase (EC 4.1.1.65), encoded by MXAN_3724.
- CDP-1,2-diisohexadecanoylglycerol + Glycerol-3-phosphate ⇌ Diisohexadecanoylphosphatidylglycerophosphate + CMP in the cytosol. isohexadecanoyl-CDPdiacylglycerol:sn-glycerol-3-phosphate 3-phosphatidyltransferase (EC 2.7.8.5), encoded by MXAN_4626.
- 14-methyl-3-oxo-hexa-decanoyl-ACP + H+ + NADPH ⇌ 14-methyl-3-hydroxy-hexa-decanoyl-ACP + NADP in the cytosol. 14-methyl-3-oxo-hexa-decanoyl-ACP:NADP+ oxidoreductase (EC 1.1.1.0), encoded by MXAN_4770.
- 14-methyl-3-hydroxy-hexa-decanoyl-ACP ⇌ 14-methyl-trans-hexa-dec-2-enoyl-ACP + H2O in the cytosol. 14-methyl-3-hydroxy-hexa-decanoyl-ACP hydro-lyase (EC 4.2.1.0), encoded by MXAN_6393 and MXAN_4725 and MXAN_6397.
- 14-methyl-trans-hexa-dec-2-enoyl-ACP + H+ + NADH → 14-methyl-hexa-decanoyl-ACP + NAD in the cytosol. 14-methyl-trans-hexa-dec-2-enoyl-ACP:NAD+ oxidoreductase (A-specific) (EC 1.3.1.0), encoded by MXAN_6034.
- Prenol-45n teichoic acid + 45 UDP-glucose ⇌ Prenol-45n teichoic acid-glucose substituted + 45 H+ + 45 UDP in the cytosol. Poly(glycerol-phosphate) alpha-glucosyltransferase (EC 2.4.1.52), encoded by MXAN_1030.
- H2O2 + H+ + NADH → 2 H2O + NAD in the cytosol. NADH:hydrogen-peroxide oxidoreductase (EC 1.11.1.1), encoded by MXAN_1564.
- Decanoyl-CoA + NAD ⇌ (2E)-Decenoyl-CoA + H+ + NADH in the cytosol. acyl-CoA dehydrogenase (decanoyl-CoA), encoded by MXAN_3795 and MXAN_5921 and MXAN_3797.
- 11-methyl-3-oxo-dodecanoyl-ACP + H+ + NADPH ⇌ 11-methyl-3-hydroxy-dodecanoyl-ACP + NADP in the cytosol. 11-methyl-3-oxo-dodecanoyl-ACP:NADP+ oxidoreductase (EC 1.1.1.0), encoded by MXAN_4770.
- 11-methyl-3-hydroxy-dodecanoyl-ACP ⇌ 11-methyl-trans-dodec-2-enoyl-ACP + H2O in the cytosol. 11-methyl-3-hydroxy-dodecanoyl-ACP hydro-lyase (EC 4.2.1.0), encoded by MXAN_6393 and MXAN_4725 and MXAN_6397.
- 11-methyl-trans-dodec-2-enoyl-ACP + H+ + NADH → 11-methyl-dodecanoyl-ACP + NAD in the cytosol. 11-methyl-trans-dodec-2-enoyl-ACP:NAD+ oxidoreductase (A-specific) (EC 1.3.1.0), encoded by MXAN_6034.
- 15-methyl-3-oxo-hexa-decanoyl-ACP + H+ + NADPH ⇌ 15-methyl-3-hydroxy-hexa-decanoyl-ACP + NADP in the cytosol. 15-methyl-3-oxo-hexa-decanoyl-ACP:NADP+ oxidoreductase (EC 1.1.1.0), encoded by MXAN_4770.
- 15-methyl-3-hydroxy-hexa-decanoyl-ACP ⇌ 15-methyl-trans-hexa-dec-2-enoyl-ACP + H2O in the cytosol. 15-methyl-3-hydroxy-hexa-decanoyl-ACP hydro-lyase (EC 4.2.1.0), encoded by MXAN_6393 and MXAN_4725 and MXAN_6397.
- 1,2-Diisoheptadecanoyl-sn-glycerol + ATP ⇌ 1,2-diisoheptadecanoyl-sn-glycerol 3-phosphate + ADP in the cytosol. isoheptadecanoyl-Diacylglycerol kinase (EC 2.7.1.107), encoded by MXAN_2813.
- 1,2-diisoheptadecanoyl-sn-glycerol 3-phosphate + CTP → CDP-1,2-diisoheptadecanoylglycerol + PPi in the cytosol. isoheptadecanoyl-phosphatidate cytidylyltransferase (EC 2.7.7.41), encoded by MXAN_2556.
- CDP-1,2-diisoheptadecanoylglycerol + L-Serine ⇌ Diisoheptadecanoylphosphatidylserine + CMP + 2 H+ in the cytosol. isoheptadecanoyl-CDPdiacylglycerol-serine O-phosphatidyltransferase (EC 2.7.8.8), encoded by MXAN_1437 and MXAN_2907.
- Diisoheptadecanoylphosphatidylserine + 2 H+ → Diisoheptadecanoylphosphatidylethanolamine + CO2 in the cytosol. isoheptadecanoyl-phosphatidylserine decarboxylase (EC 4.1.1.65), encoded by MXAN_3724.
- CDP-1,2-diisoheptadecanoylglycerol + Glycerol-3-phosphate ⇌ Diisoheptadecanoylphosphatidylglycerophosphate + CMP in the cytosol. isoheptadecanoyl-CDPdiacylglycerol:sn-glycerol-3-phosphate 3-phosphatidyltransferase (EC 2.7.8.5), encoded by MXAN_4626.
- 1,2-dianteisoheptadecanoyl-sn-glycerol 3-phosphate + CTP → CDP-1,2-dianteisoheptadecanoylglycerol + PPi in the cytosol. anteisoheptadecanoyl-phosphatidate cytidylyltransferase (EC 2.7.7.41), encoded by MXAN_2556.
- CDP-1,2-dianteisoheptadecanoylglycerol + L-Serine ⇌ Dianteisoheptadecanoylphosphatidylserine + CMP + 2 H+ in the cytosol. anteisoheptadecanoyl-CDPdiacylglycerol-serine O-phosphatidyltransferase (EC 2.7.8.8), encoded by MXAN_1437 and MXAN_2907.
- Dianteisoheptadecanoylphosphatidylserine + 2 H+ → Dianteisoheptadecanoylphosphatidylethanolamine + CO2 in the cytosol. anteisoheptadecanoyl-phosphatidylserine decarboxylase (EC 4.1.1.65), encoded by MXAN_3724.
- CDP-1,2-dianteisoheptadecanoylglycerol + Glycerol-3-phosphate ⇌ Dianteisoheptadecanoylphosphatidylglycerophosphate + CMP in the cytosol. anteisoheptadecanoyl-CDPdiacylglycerol:sn-glycerol-3-phosphate 3-phosphatidyltransferase (EC 2.7.8.5), encoded by MXAN_4626.
- H+ + hexadecanoyl-acp + Malonyl-acyl-carrierprotein- → 3-Oxooctodecanoyl-ACP + ACP + CO2 in the cytosol. 3-Oxooctodecanoyl-ACP:malonyl-[acyl-carrier-protein] C-acyltransferase (decarboxylating) (EC 2.3.1.0), encoded by (MXAN_6401 and MXAN_4768 and MXAN_6395 and MXAN_5868 and MXAN_6400 and MXAN_2476 and MXAN_6396) or (MXAN_1814 and MXAN_2097).
- 3-Oxooctodecanoyl-ACP + H+ + NADPH ⇌ 3-Hydroxyoctodecanoyl-ACP + NADP in the cytosol. 3-Hydroxyoctodecanoyl-ACP:NADP+ oxidoreductase (EC 1.1.1.0), encoded by MXAN_4770 or MXAN_4770.
- 3-Hydroxyoctodecanoyl-ACP ⇌ H2O + trans-Octodec-2-enoyl-ACP in the cytosol. trans-Octodec-2-enoyl-ACP hydro-lyase (EC 4.2.1.0), encoded by MXAN_6393 and MXAN_4725 and MXAN_6397.
- Isopentadecanoyllipoteichoic acid (n=24), linked, unsubstituted + 24 UDP-N-acetylglucosamine ⇌ Isopentadecanoyllipoteichoic acid (n=24), linked, N-acetyl-D-glucosamine + 24 H+ + 24 UDP in the cytosol. isopentadecanoyl-lipoteichoic acid synthesis (n=24), linked, N-acetylglucosamine substituted (EC 2.7.8.-), encoded by MXAN_2319 or MXAN_1043.
- fa6coa + Glycerol-3-phosphate ⇌ 1-isohexadecanoyl-sn-glycerol 3-phosphate + CoA in the cytosol. isohexadecanoyl-glycerol-3-phosphate O-acyltransferase (EC 2.3.1.15), encoded by MXAN_3288.
- 1,2-Dianteisopentadecanoyl-sn-glycerol + ATP ⇌ 1,2-dianteisopentadecanoyl-sn-glycerol 3-phosphate + ADP in the cytosol. anteisopentadecanoyl-Diacylglycerol kinase (EC 2.7.1.107), encoded by MXAN_2813.
- 1,2-dianteisopentadecanoyl-sn-glycerol 3-phosphate + CTP → CDP-1,2-dianteisopentadecanoylglycerol + PPi in the cytosol. anteisopentadecanoyl-phosphatidate cytidylyltransferase (EC 2.7.7.41), encoded by MXAN_2556.
- CDP-1,2-dianteisopentadecanoylglycerol + L-Serine ⇌ Dianteisopentadecanoylphosphatidylserine + CMP + 2 H+ in the cytosol. anteisopentadecanoyl-CDPdiacylglycerol-serine O-phosphatidyltransferase (EC 2.7.8.8), encoded by MXAN_1437 and MXAN_2907.
- Dianteisopentadecanoylphosphatidylserine + 2 H+ → Dianteisopentadecanoylphosphatidylethanolamine + CO2 in the cytosol. anteisopentadecanoyl-phosphatidylserine decarboxylase (EC 4.1.1.65), encoded by MXAN_3724.
- CDP-1,2-dianteisopentadecanoylglycerol + Glycerol-3-phosphate ⇌ Dianteisopentadecanoylphosphatidylglycerophosphate + CMP in the cytosol. anteisopentadecanoyl-CDPdiacylglycerol:sn-glycerol-3-phosphate 3-phosphatidyltransferase (EC 2.7.8.5), encoded by MXAN_4626.
- 9-methyl-3-oxo-decanoyl-ACP + H+ + NADPH ⇌ 9-methyl-3-hydroxy-decanoyl-ACP + NADP in the cytosol. 9-methyl-3-oxo-decanoyl-ACP:NADP+ oxidoreductase (EC 1.1.1.0), encoded by MXAN_4770.
- 0.516638 dATP + 0.516638 dCTP + 0.516638 dGTP + 0.516638 TTP → Biomass + DNA + 2.06655 PPi in the cytosol. DNA synthesis, encoded by MXAN_1071 and MXAN_3841 and MXAN_0236 and MXAN_3840 and MXAN_0001 and MXAN_2801 and MXAN_1434 and MXAN_3550 and MXAN_7354 and MXAN_1876 and MXAN_5971 and MXAN_6922 and MXAN_4873 and MXAN_2800 and MXAN_5203 and MXAN_4901 and MXAN_3002 and MXAN_0264 and MXAN_1933 and MXAN_1620 and MXAN_5580 and MXAN_3982 and MXAN_5844 and MXAN_1428 and MXAN_4591 and MXAN_0766 and MXAN_1420.
- ATP + CoA + fa1 + H+ → AMP + fa1coa + PPi in the cytosol. FACOAL140(ISO) (EC 6.2.1.3), encoded by MXAN_6374 and MXAN_3518 and MXAN_2536 and MXAN_1573 and MXAN_0225 and MXAN_7148 and MXAN_1528 and MXAN_0216 and MXAN_2959.
- fa1coa + Glycerol-3-phosphate → 1-isotetradecanoyl-sn-glycerol 3-phosphate + CoA in the cytosol. isotetradecanoyl-glycerol-3-phosphate O-acyltransferase (EC 2.3.1.15), encoded by MXAN_3288.
- Isotetradecanoyllipoteichoic acid (n=24), linked, unsubstituted + 24 UDP-glucose ⇌ Isotetradecanoyllipoteichoic acid (n=24), linked, glucose substituted + 24 H+ + 24 UDP in the cytosol. isotetradecanoyl-lipoteichoic acid synthesis (n=24), linked, glucose substituted (EC 2.4.1.52), encoded by MXAN_1030.
- H2O + alpha-Methyl-D-glucoside ⇌ D-Glucose + Methanol in the cytosol. beta-glucosidase (methyl-alpha-D-glucoside) (EC 3.2.1.21), encoded by MXAN_6555.
- H2O + beta-Methylglucoside ⇌ D-Glucose + Methanol in the cytosol. beta-glucosidase (EC 3.2.1.21), encoded by MXAN_6555.
- 9-methyl-trans-dec-2-enoyl-ACP + H+ + NADH → 9-methyl-decanoyl-ACP + NAD in the cytosol. 9-methyl-trans-dec-2-enoyl-ACP:NAD+ oxidoreductase (A-specific) (EC 1.3.1.0), encoded by MXAN_6034.
- O2 + L-Phenylalanine + Tetrahydrobiopterin → 4a-Hydroxytetrahydrobiopterin + L-Tyrosine in the cytosol. L-phenylalanine,tetrahydrobiopterin:oxygen oxidoreductase(4-hydroxylating) [c] (EC 1.14.16.1), encoded by MXAN_5127.
- 4a-Hydroxytetrahydrobiopterin ⇌ Dihydrobiopterin + H2O in the cytosol. 4a-hydroxytetrahydrobiopterin hydro-lyase (EC 4.2.1.96), encoded by MXAN_6773.
- 4-methyl-trans-pent-2-enoyl-ACP + H+ + NADH → 4-methyl-pentanoyl-ACP + NAD in the cytosol. 4-methyl-trans-pent-2-enoyl-ACP:NAD+ oxidoreductase (A-specific) (EC 1.3.1.0), encoded by MXAN_6034.
- 12-methyl-trans-tridec-2-enoyl-ACP + H+ + NADH → 12-methyl-tridecanoyl-ACP + NAD in the cytosol. 12-methyl-trans-tridec-2-enoyl-ACP:NAD+ oxidoreductase (A-specific) (EC 1.3.1.0), encoded by MXAN_6034.
- Peptide-L-methionine + H2O + trdox ⇌ Peptide-L-methionine (R)-S-oxide + trdrd in the cytosol. peptide-methionine:thioredoxin-disulfide S-oxidoreductase (EC 1.8.4.12), encoded by MXAN_6864 and MXAN_2350.
- Glycerol-3-phosphate + Palmitoyl-CoA → 1-hexadecanoyl-sn-glycerol 3-phosphate + CoA in the cytosol. glycerol-3-phosphate: acyl-coa acyltransferase (16:0) [c] (EC 2.3.1.15), encoded by MXAN_3288.
- ATP + CoA + fa11 + H+ → AMP + fa11coa + PPi in the cytosol. FACOAL170(ISO) (EC 6.2.1.3), encoded by MXAN_6374 and MXAN_3518 and MXAN_2536 and MXAN_1573 and MXAN_0225 and MXAN_7148 and MXAN_1528 and MXAN_0216 and MXAN_2959.
- fa11coa + Glycerol-3-phosphate → 1-isoheptadecanoyl-sn-glycerol 3-phosphate + CoA in the cytosol. isoheptadecanoyl-glycerol-3-phosphate O-acyltransferase (EC 2.3.1.15), encoded by MXAN_3288.
- Isohexadecanoyllipoteichoic acid (n=24), linked, unsubstituted + 24 UDP-glucose ⇌ Isohexadecanoyllipoteichoic acid (n=24), linked, glucose substituted + 24 H+ + 24 UDP in the cytosol. isohexadecanoyl-lipoteichoic acid synthesis (n=24), linked, glucose substituted (EC 2.4.1.52), encoded by MXAN_1030.
- Stearoyllipoteichoic acid (n=24), linked, unsubstituted + 24 UDP-N-acetylglucosamine ⇌ Stearoyllipoteichoic acid (n=24), linked, N-acetyl-D-glucosamine + 24 H+ + 24 UDP in the cytosol. stearoyl-lipoteichoic acid synthesis (n=24), linked, N-acetylglucosamine substituted (EC 2.7.8.-), encoded by MXAN_2319 or MXAN_1043.
- ATP + CoA + fa3 + H+ → AMP + fa3coa + PPi in the cytosol. FACOAL150(ISO) (EC 6.2.1.3), encoded by MXAN_6374 and MXAN_3518 and MXAN_2536 and MXAN_1573 and MXAN_0225 and MXAN_7148 and MXAN_1528 and MXAN_0216 and MXAN_2959.
- fa3coa + Glycerol-3-phosphate → 1-isopentadecanoyl-sn-glycerol 3-phosphate + CoA in the cytosol. isopentadecanoyl-glycerol-3-phosphate O-acyltransferase (EC 2.3.1.15), encoded by MXAN_3288.
- Isohexadecanoyllipoteichoic acid (n=24), linked, unsubstituted + 24 UDP-N-acetylglucosamine ⇌ Isohexadecanoyllipoteichoic acid (n=24), linked, N-acetyl-D-glucosamine + 24 H+ + 24 UDP in the cytosol. isohexadecanoyl-lipoteichoic acid synthesis (n=24), linked, N-acetylglucosamine substituted (EC 2.7.8.-), encoded by MXAN_2319 or MXAN_1043.
- 8-methyl-trans-non-2-enoyl-ACP + H+ + NADH → 8-methyl-nonanoyl-ACP + NAD in the cytosol. 8-methyl-trans-non-2-enoyl-ACP:NAD+ oxidoreductase (A-specific) (EC 1.3.1.0), encoded by MXAN_6034.
- Glycogen + Phosphate ⇌ Glucose-1-phosphate + glycogen(n-1) in the cytosol. 1,4-alpha-glucan-branching enzyme [c], encoded by MXAN_5831.
- 0.524496 ATP + 0.400378 CTP + 0.644609 GTP + 0.524496 H+ + 0.432409 UTP → Biomass + mRNA + 2.00189 PPi in the cytosol. mRNA synthesis, encoded by MXAN_3499 and MXAN_3326 and MXAN_3078 and MXAN_5204 and MXAN_3077 and MXAN_3762 and MXAN_2066 and MXAN_4584 and MXAN_7511.
- H+ + NADH + (2E)-Dodecenoyl-CoA → Lauroyl-CoA + NAD in the cytosol. acyl-CoA dehydrogenase (dodecanoyl-CoA), encoded by MXAN_3795 and MXAN_5921 and MXAN_3797.
- 8-methyl-3-oxo-decanoyl-ACP + H+ + NADPH ⇌ 8-methyl-3-hydroxy-decanoyl-ACP + NADP in the cytosol. 8-methyl-3-oxo-decanoyl-ACP:NADP+ oxidoreductase (EC 1.1.1.0), encoded by MXAN_4770.
- 4-methyl-3-oxo-hexanoyl-ACP + H+ + NADPH ⇌ 4-methyl-3-hydroxy-hexanoyl-ACP + NADP in the cytosol. 4-methyl-3-oxo-hexanoyl-ACP:NADP+ oxidoreductase (EC 1.1.1.0), encoded by MXAN_4770.
- 4-methyl-3-hydroxy-hexanoyl-ACP ⇌ 4-methyl-trans-hex-2-enoyl-ACP + H2O in the cytosol. 4-methyl-3-hydroxy-hexanoyl-ACP hydro-lyase (EC 4.2.1.0), encoded by MXAN_6393 and MXAN_4725 and MXAN_6397.
- 4-methyl-trans-hex-2-enoyl-ACP + H+ + NADH → 4-methyl-hexanoyl-ACP + NAD in the cytosol. 4-methyl-trans-hex-2-enoyl-ACP:NAD+ oxidoreductase (A-specific) (EC 1.3.1.0), encoded by MXAN_6034.
- Stearoyllipoteichoic acid (n=24), linked, unsubstituted + 24 UDP-glucose ⇌ Stearoyllipoteichoic acid (n=24), linked, glucose substituted + 24 H+ + 24 UDP in the cytosol. stearoyl-lipoteichoic acid synthesis (n=24), linked, glucose substituted (EC 2.4.1.52), encoded by MXAN_1030.
- Myristoyllipoteichoic acid (n=24), linked, unsubstituted + 24 UDP-N-acetylglucosamine ⇌ Myristoyllipoteichoic acid (n=24), linked, N-acetyl-D-glucosamine + 24 H+ + 24 UDP in the cytosol. myristoyl-lipoteichoic acid synthesis (n=24), linked, N-acetylglucosamine substituted (EC 2.7.8.-), encoded by MXAN_2319 or MXAN_1043.
- Protein dithiol + NADP ⇌ Protein disulfide + H+ + NADPH in the cytosol. protein-dithiol:NADP+ oxidoreductase [c] (EC 1.8.1.8), encoded by MXAN_0289 and MXAN_4999.
- Cystathionine + H2O → Homocysteine + NH3 + Pyruvate in the cytosol. Cystathionine L-homocysteine-lyase (deaminating) (EC 4.4.1.8), encoded by MXAN_0969.
- Pyruvate + UTP → H+ + Phosphoenolpyruvate + UDP in the cytosol. UTP:pyruvate 2-O-phosphotransferase [c] (EC 2.7.1.40), encoded by MXAN_3514 and MXAN_6299.
- CTP + Pyruvate → CDP + H+ + Phosphoenolpyruvate in the cytosol. CTP:pyruvate 2-O-phosphotransferase [c] (EC 2.7.1.40), encoded by MXAN_3514 and MXAN_6299.
- 1,2-Diisotetradecanoyl-sn-glycerol + ATP ⇌ 1,2-diisotetradecanoyl-sn-glycerol 3-phosphate + ADP in the cytosol. isotetradecanoyl-Diacylglycerol kinase (EC 2.7.1.107), encoded by MXAN_2813.
- 1,2-diisotetradecanoyl-sn-glycerol 3-phosphate + CTP → CDP-1,2-diisotetradecanoylglycerol + PPi in the cytosol. isotetradecanoyl-phosphatidate cytidylyltransferase (EC 2.7.7.41), encoded by MXAN_2556.
- CDP-1,2-diisotetradecanoylglycerol + L-Serine ⇌ Diisotetradecanoylphosphatidylserine + CMP + 2 H+ in the cytosol. isotetradecanoyl-CDPdiacylglycerol-serine O-phosphatidyltransferase (EC 2.7.8.8), encoded by MXAN_1437 and MXAN_2907.
- Diisotetradecanoylphosphatidylserine + 2 H+ → Diisotetradecanoylphosphatidylethanolamine + CO2 in the cytosol. isotetradecanoyl-phosphatidylserine decarboxylase (EC 4.1.1.65), encoded by MXAN_3724.
- CDP-1,2-diisotetradecanoylglycerol + Glycerol-3-phosphate ⇌ Diisotetradecanoylphosphatidylglycerophosphate + CMP in the cytosol. isotetradecanoyl-CDPdiacylglycerol:sn-glycerol-3-phosphate 3-phosphatidyltransferase (EC 2.7.8.5), encoded by MXAN_4626.
- 10-methyl-3-oxo-dodecanoyl-ACP + H+ + NADPH ⇌ 10-methyl-3-hydroxy-dodecanoyl-ACP + NADP in the cytosol. 10-methyl-3-oxo-dodecanoyl-ACP:NADP+ oxidoreductase (EC 1.1.1.0), encoded by MXAN_4770.
- 10-methyl-3-hydroxy-dodecanoyl-ACP ⇌ 10-methyl-trans-dodec-2-enoyl-ACP + H2O in the cytosol. 10-methyl-3-hydroxy-dodecanoyl-ACP hydro-lyase (EC 4.2.1.0), encoded by MXAN_6393 and MXAN_4725 and MXAN_6397.
- 10-methyl-trans-dodec-2-enoyl-ACP + H+ + NADH → 10-methyl-dodecanoyl-ACP + NAD in the cytosol. 10-methyl-trans-dodec-2-enoyl-ACP:NAD+ oxidoreductase (A-specific) (EC 1.3.1.0), encoded by MXAN_6034.
- Isotetradecanoyllipoteichoic acid (n=24), linked, unsubstituted + 24 UDP-N-acetylglucosamine ⇌ Isotetradecanoyllipoteichoic acid (n=24), linked, N-acetyl-D-glucosamine + 24 H+ + 24 UDP in the cytosol. isotetradecanoyl-lipoteichoic acid synthesis (n=24), linked, N-acetylglucosamine substituted (EC 2.7.8.-), encoded by MXAN_2319 or MXAN_1043.
- NAD + 4-(Phosphonooxy)-threonine → 3-Amino-2-oxopropyl phosphate + CO2 + NADH in the cytosol. 4-(phosphonooxy)threonine:NAD oxidoreductase (EC 1.1.1.262), encoded by MXAN_0467.
- 2 Oxidizedferredoxin + NADPH → 2 Reducedferredoxin + H+ + NADP in the cytosol. Ferredoxin:NADP+ oxidoreductase (EC 1.18.1.2), encoded by MXAN_5449.
- L-Proline + Ubiquinone-8 → 1-Pyrroline-5-carboxylate + H+ + Ubiquinol-8 in the cytosol. proline oxidase (EC 1.5.1.2), encoded by MXAN_7405.
- Reduced coenzyme F420 + NADP ⇌ Coenzyme F420 + H+ + NADPH in the cytosol. reduced coenzyme F420:NADP+ oxidoreductase (EC 1.5.1.40), encoded by MXAN_2180 and MXAN_2154.
- H+ + Isopentenyldiphosphate + trans,trans,cis-Geranylgeranyl diphosphate → ditrans,dicis-Pentaprenyl diphosphate + PPi in the cytosol. trans,trans,cis-geranylgeranyl-diphosphate:isopentenyl-diphosphategeranylgeranylcistransferase (EC 2.5.1.-, 2.5.1.31), encoded by MXAN_2555.
- ditrans,dicis-Pentaprenyl diphosphate + Isopentenyldiphosphate → ditrans,tricis-Hexaprenyl diphosphate + H+ + PPi in the cytosol. ditrans,dicis-pentaprenyl-diphosphate:isopentenyl-diphosphatepentaprenylcistransferase (EC 2.5.1.-, 2.5.1.31), encoded by MXAN_2555.
- ditrans,tricis-Hexaprenyl diphosphate + Isopentenyldiphosphate → ditrans,tetracis-Heptaprenyl diphosphate + H+ + PPi in the cytosol. ditrans,tricis-hexaprenyl-diphosphate:isopentenyl-diphosphatehexaprenylcistransferase (EC 2.5.1.-, 2.5.1.31), encoded by MXAN_2555.
- ditrans,tetracis-Heptaprenyl diphosphate + Isopentenyldiphosphate → ditrans,pentacis-Octaprenyl diphosphate + H+ + PPi in the cytosol. ditrans,tetracis-heptaprenyl-diphosphate:isopentenyl-diphosphateheptaprenylcistransferase (EC 2.5.1.-, 2.5.1.31), encoded by MXAN_2555.
- ditrans,pentacis-Octaprenyl diphosphate + Isopentenyldiphosphate → ditrans,hexacis-Nonaprenyl diphosphate + H+ + PPi in the cytosol. ditrans,pentacis-octaprenyl-diphosphate:isopentenyl-diphosphateoctaprenylcistransferase (EC 2.5.1.-, 2.5.1.31), encoded by MXAN_2555.
- ditrans,hexacis-Nonaprenyl diphosphate + Isopentenyldiphosphate → all trans Decaprenyl diphosphate + 3 H+ + PPi in the cytosol. ditrans,hexacis-nonaprenyl-diphosphate:isopentenyl-diphosphatenonaprenylcistransferase (EC 2.5.1.-, 2.5.1.31), encoded by MXAN_2555.
- all trans Decaprenyl diphosphate + Isopentenyldiphosphate → H+ + PPi + Bactoprenyl diphosphate in the cytosol. di-trans,poly-cis-decaprenyl-diphosphate:isopentenyl-diphosphate undecaprenylcistransferase [c] (EC 2.5.1.-, 2.5.1.31), encoded by MXAN_2555.
- Reduced-flavodoxins + H+ + NADP ⇌ Oxidized-flavodoxins + NADPH in the cytosol. Flavodoxin--NADP(+) reductase [c] (EC 1.18.1.2, 1.19.1.1), encoded by MXAN_7205 and MXAN_5449.
- O2 + 2 Isobutyryl-CoA + 2 H2O ⇌ 2 Methacrylyl-CoA in the cytosol. 2-Methylpropanoyl-CoA:oxygen 2,3-oxidoreductase (EC 1.3.99.2), encoded by (MXAN_2379 and MXAN_3048 and MAXN_5895 and MAXN_5921) or MXAN_3739.
- NAD + 3-Hydroxyisobutyrate ⇌ NADH + H+ + 3-Oxo-2-methylpropanoate in the cytosol. 3-hydroxyacyl-CoA dehydrogenase (EC 1.1.1.35), encoded by xx.
- S-Adenosyl-L-methionine + Cytosine ⇌ S-Adenosyl-homocysteine + H+ + 5-Methylcytosine in the cytosol. cytosine 5-methyltransferase (EC 2.1.1.37), encoded by xx.